Pentose and glucuronate interconversions in Aerococcus christensenii
Subsystem of 87541.3 (emmamglass/bacterialvaginosis_interactions), a genome-scale metabolic model of Aerococcus christensenii. It holds 6 reactions and 13 genes.
The model file names no subsystems; reactions are grouped by the subsystem or pathway that their identifiers have in BiGG, VMH, KEGG or MetaCyc, so a group may be only a fragment of its pathway.
The model names genes by KEGG entries, such as acg:AWM71_02590. These are probably homologs, not this organism's own genes.

- UTP + Glucose-1-phosphate <=> UDP-glucose + PPi in the cytosol. GALU (EC 2.7.7.9), encoded by acg:AWM71_02590 or acg:AWM71_05210.
- L-ribulose-5-phosphate <=> D-Xylulose5-phosphate in the cytosol. L-ribulose-5-phosphate 4-epimerase (EC 5.1.3.4), encoded by acg:AWM71_00395 or acg:AWM71_03795 or acg:AWM71_03820.
- D-Mannonate => 2-keto-3-deoxygluconate + H2O in the cytosol. D-mannonate hydro-lyase (EC 4.2.1.8), encoded by eav:EH197_12815 or jda:BW727_101521.
- 3-keto-L-gulonate-6-phosphate + H+ => L-Xylulose 5-phosphate + CO2 in the cytosol. 3-dehydro-L-gulonate-6-phosphate carboxy-lyase (EC 4.1.1.85), encoded by acg:AWM71_03810 or acg:AWM71_00405.
- L-ribulose-5-phosphate <=> L-Xylulose 5-phosphate in the cytosol. Ribulose Phosphate 3 Epimerase (EC 5.-.-.-, 5.1.3.1, 5.1.3.22), encoded by acg:AWM71_03815 or acg:AWM71_03790 or acg:AWM71_00400.
- alpha-D-Ribulose + ATP <=> ADP + H+ + D-Ribulose5-phosphate in the cytosol. ATP:D-ribulose 5-phosphotransferase (EC 2.7.1.16), encoded by lne:FZC33_16580.